L-glutamine biosynthesis III in Klebsiella pneumoniae subsp. pneumoniae HS11286
Subsystem of Klebsiella_pneumoniae_subsp._pneumoniae_HS11286_Metacyc (JunGeng/Microbiota-D3), a genome-scale metabolic model of Klebsiella pneumoniae subsp. pneumoniae HS11286. It holds 5 reactions and 6 genes.

1. glutamine synthetase;L-glutamine synthetase;cytosolic glutamine synthetase, EC 6.3.1.2
   ammonium + ATP + L-glutamate → ADP + L-glutamine + H+ + phosphate  (system)
   Genes: KPHS_00270 [YP_005224327.1]

2. phosphoenolpyruvate carboxylase, EC 4.1.1.31
   hydrogencarbonate + phosphoenolpyruvate → oxaloacetate + phosphate  (system)
   Genes: KPHS_00980 [YP_005224398.1]

3. citrate synthase, EC 2.3.3.16, 2.3.3.1
   acetyl-CoA + oxaloacetate + H2O → citrate + CoA + H+  (system)
   Genes: KPHS_12970 [YP_005225597.1] or KPHS_15630 [YP_005225863.1]

4. citrate hydro-lyase;citrate dehydratase;citrate hydro-lyase (cis-aconitate-forming);aconitase;aconitate hydratase;Cytoplasmic aconitate hydratase
   citrate ⇌ cis-aconitate + H2O  (system)
   Genes: KPHS_08450 [YP_005225145.1] or KPHS_21790 [YP_005226479.1]

5. D-threo-isocitrate hydro-lyase (cis-aconitate-forming);aconitate hydratase;aconitase
   cis-aconitate + H2O ⇌ D-threo-isocitrate  (system)
   Genes: KPHS_21790 [YP_005226479.1]

Genes: KPHS_00270, KPHS_12970, KPHS_15630, KPHS_21790, KPHS_08450, KPHS_00980